Tetracycline biosynthesis in Francisella tularensis subsp. tularensis (strain NE061598)
Subsystem of Path2Models BMID000000142443, a genome-scale metabolic model of Francisella tularensis subsp. tularensis (strain NE061598). It holds 1 reaction and 4 genes.
The model assigns no subsystems; reactions are grouped by the KEGG pathway of their KEGG reaction, so a group may be only a fragment of its pathway. Arrows are two-way because the pipeline did not curate directions.

- H(+) + malonyl-CoA(5-) + ADP + phosphate <=> acetyl-CoA(4-) + ATP + bicarbonate in the intracellular. Acetyl-CoA:carbon-dioxide ligase (ADP-forming) (EC 6.4.1.2), encoded by NE061598_02005 or NE061598_02635 or NE061598_02640 or NE061598_08380.

Genes: NE061598_02005, NE061598_02635, NE061598_02640, NE061598_08380